ProkkaHalomonasModel (EnuhBlaise/Halomonas-elongata-Genome-Scale-Model): Cell Envelope Biosynthesis
Organism: an organism or community that the file does not name
110 reactions and 62 genes.
The model file names no subsystems; reactions are grouped by the subsystem or pathway that their identifiers have in BiGG, VMH, KEGG or MetaCyc, so a group may be only a fragment of its pathway.

reaction | equation | compartment | EC | gene rule | PMID
3-oxoacyl-[acyl-carrier-protein] reductase (n-C4:0) | Acetoacetyl-ACP + H+ + NADPH <-> (3R)-3-Hydroxyacyl-[acyl-carrier protein] + NADP+ | cytosol | 1.1.1.100 | JKPJFFLP_00119 or JKPJFFLP_01339 or JKPJFFLP_02251 or JKPJFFLP_04057 or JKPJFFLP_04547 | -
3-hydroxyacyl-[acyl-carrier-protein] dehydratase (n-C4:0) | (3R)-3-Hydroxyacyl-[acyl-carrier protein] -> But-2-enoyl-[acyl-carrier protein] + H2O | cytosol | 4.2.1.58 | - | -
Enoyl-[acyl-carrier-protein] reductase (NADH) (n-C4:0) | But-2-enoyl-[acyl-carrier protein] + H+ + NADH -> Butyryl-ACP (n-C4:0ACP) + NAD+ | cytosol | 2.3.1.- | JKPJFFLP_01617 | -
3-oxoacyl-[acyl-carrier-protein] synthase (n-C6:0) | Butyryl-ACP (n-C4:0ACP) + H+ + Malonyl-[acyl-carrier protein] -> 3-Oxohexanoyl-[acyl-carrier protein] + Acyl carrier protein + CO2 | cytosol | 2.3.1.86 | JKPJFFLP_01337 or JKPJFFLP_01341 or JKPJFFLP_03645 | -
3-oxoacyl-[acyl-carrier-protein] reductase (n-C6:0) | 3-Oxohexanoyl-[acyl-carrier protein] + H+ + NADPH <-> (R)-3-Hydroxyhexanoyl-[acyl-carrier protein] + NADP+ | cytosol | 2.3.1.86 | JKPJFFLP_00119 or JKPJFFLP_01339 or JKPJFFLP_02251 or JKPJFFLP_04057 or JKPJFFLP_04547 | -
3-hydroxyacyl-[acyl-carrier-protein] dehydratase (n-C6:0) | (R)-3-Hydroxyhexanoyl-[acyl-carrier protein] -> H2O + Trans-Hex-2-enoyl-[acyl-carrier protein] | cytosol | 4.2.1.59 | - | -
Enoyl-[acyl-carrier-protein] reductase (NADH) (n-C6:0) | H+ + NADH + Trans-Hex-2-enoyl-[acyl-carrier protein] -> Hexanoyl-ACP (n-C6:0ACP) + NAD+ | cytosol | 2.3.1.- | JKPJFFLP_01617 | -
3-oxoacyl-[acyl-carrier-protein] synthase (n-C8:0) | H+ + Hexanoyl-ACP (n-C6:0ACP) + Malonyl-[acyl-carrier protein] -> 3-Oxooctanoyl-[acyl-carrier protein] + Acyl carrier protein + CO2 | cytosol | 2.3.1.86 | JKPJFFLP_01337 or JKPJFFLP_01341 or JKPJFFLP_03645 | -
3-oxoacyl-[acyl-carrier-protein] reductase (n-C8:0) | 3-Oxooctanoyl-[acyl-carrier protein] + H+ + NADPH <-> (R)-3-Hydroxyoctanoyl-[acyl-carrier protein] + NADP+ | cytosol | 2.3.1.86 | JKPJFFLP_00119 or JKPJFFLP_01339 or JKPJFFLP_02251 or JKPJFFLP_04057 or JKPJFFLP_04547 | -
3-hydroxyacyl-[acyl-carrier-protein] dehydratase (n-C8:0) | (R)-3-Hydroxyoctanoyl-[acyl-carrier protein] -> H2O + Trans-Oct-2-enoyl-[acyl-carrier protein] | cytosol | 4.2.1.59 | - | -
Enoyl-[acyl-carrier-protein] reductase (NADH) (n-C8:0) | H+ + NADH + Trans-Oct-2-enoyl-[acyl-carrier protein] -> NAD+ + Octanoyl-ACP (n-C8:0ACP) | cytosol | 2.3.1.- | JKPJFFLP_01617 | -
3-oxoacyl-[acyl-carrier-protein] synthase (n-C10:0) | H+ + Malonyl-[acyl-carrier protein] + Octanoyl-ACP (n-C8:0ACP) -> 3-Oxodecanoyl-[acyl-carrier protein] + Acyl carrier protein + CO2 | cytosol | 2.3.1.86 | JKPJFFLP_01337 or JKPJFFLP_01341 or JKPJFFLP_03645 | -
3-oxoacyl-[acyl-carrier-protein] reductase (n-C10:0) | 3-Oxodecanoyl-[acyl-carrier protein] + H+ + NADPH <-> (R)-3-Hydroxydecanoyl-[acyl-carrier protein] + NADP+ | cytosol | 2.3.1.86 | JKPJFFLP_00119 or JKPJFFLP_01339 or JKPJFFLP_02251 or JKPJFFLP_04057 or JKPJFFLP_04547 | -
3-hydroxyacyl-[acyl-carrier-protein] dehydratase (n-C10:0) | (R)-3-Hydroxydecanoyl-[acyl-carrier protein] -> H2O + Trans-Dec-2-enoyl-[acyl-carrier protein] | cytosol | 4.2.1.59 | - | -
Enoyl-[acyl-carrier-protein] reductase (NADH) (n-C10:0) | H+ + NADH + Trans-Dec-2-enoyl-[acyl-carrier protein] -> Decanoyl-ACP (n-C10:0ACP) + NAD+ | cytosol | 2.3.1.- | JKPJFFLP_01617 | -
3-oxoacyl-[acyl-carrier-protein] synthase (n-C12:0) | Decanoyl-ACP (n-C10:0ACP) + H+ + Malonyl-[acyl-carrier protein] -> 3-Oxododecanoyl-[acyl-carrier protein] + Acyl carrier protein + CO2 | cytosol | 2.3.1.86 | JKPJFFLP_01337 or JKPJFFLP_01341 or JKPJFFLP_03645 | -
3-oxoacyl-[acyl-carrier-protein] reductase (n-C12:0) | 3-Oxododecanoyl-[acyl-carrier protein] + H+ + NADPH <-> (R)-3-Hydroxydodecanoyl-[acyl-carrier protein] + NADP+ | cytosol | 2.3.1.86 | JKPJFFLP_00119 or JKPJFFLP_01339 or JKPJFFLP_02251 or JKPJFFLP_04057 or JKPJFFLP_04547 | -
3-hydroxyacyl-[acyl-carrier-protein] dehydratase (n-C12:0) | (R)-3-Hydroxydodecanoyl-[acyl-carrier protein] -> H2O + Trans-Dodec-2-enoyl-[acyl-carrier protein] | cytosol | 4.2.1.59 | - | -
Enoyl-[acyl-carrier-protein] reductase (NADH) (n-C12:0) | H+ + NADH + Trans-Dodec-2-enoyl-[acyl-carrier protein] -> Dodecanoyl-ACP (n-C12:0ACP) + NAD+ | cytosol | 2.3.1.- | JKPJFFLP_01617 | -
3-oxoacyl-[acyl-carrier-protein] synthase (n-C14:0) | Dodecanoyl-ACP (n-C12:0ACP) + H+ + Malonyl-[acyl-carrier protein] -> 3-Oxotetradecanoyl-[acyl-carrier protein] + Acyl carrier protein + CO2 | cytosol | 2.3.1.86 | JKPJFFLP_01337 or JKPJFFLP_01341 or JKPJFFLP_03645 | -
3-oxoacyl-[acyl-carrier-protein] reductase (n-C14:0) | 3-Oxotetradecanoyl-[acyl-carrier protein] + H+ + NADPH <-> (R)-3-Hydroxytetradecanoyl-[acyl-carrier protein] + NADP+ | cytosol | 2.3.1.86 | JKPJFFLP_00119 or JKPJFFLP_01339 or JKPJFFLP_02251 or JKPJFFLP_04057 or JKPJFFLP_04547 | -
3-hydroxyacyl-[acyl-carrier-protein] dehydratase (n-C14:0) | (R)-3-Hydroxytetradecanoyl-[acyl-carrier protein] -> H2O + Trans-Tetradec-2-enoyl-[acyl-carrier protein] | cytosol | 4.2.1.59 | - | -
Enoyl-[acyl-carrier-protein] reductase (NADH) (n-C14:0) | H+ + NADH + Trans-Tetradec-2-enoyl-[acyl-carrier protein] -> Myristoyl-ACP (n-C14:0ACP) + NAD+ | cytosol | 2.3.1.- | JKPJFFLP_01617 | -
3-oxoacyl-[acyl-carrier-protein] synthase (n-C16:0) | H+ + Malonyl-[acyl-carrier protein] + Myristoyl-ACP (n-C14:0ACP) -> 3-Oxohexadecanoyl-[acyl-carrier protein] + Acyl carrier protein + CO2 | cytosol | 2.3.1.86 | JKPJFFLP_01337 or JKPJFFLP_01341 or JKPJFFLP_03645 | -
3-oxoacyl-[acyl-carrier-protein] reductase (n-C16:0) | 3-Oxohexadecanoyl-[acyl-carrier protein] + H+ + NADPH <-> R-3-hydroxypalmitoyl-[acyl-carrier protein] + NADP+ | cytosol | 2.3.1.86 | JKPJFFLP_00119 or JKPJFFLP_01339 or JKPJFFLP_02251 or JKPJFFLP_04057 or JKPJFFLP_04547 | -
3-hydroxyacyl-[acyl-carrier-protein] dehydratase (n-C16:0) | R-3-hydroxypalmitoyl-[acyl-carrier protein] -> H2O + Trans-Hexadec-2-enoyl-[acyl-carrier protein] | cytosol | 4.2.1.59 | - | -
Enoyl-[acyl-carrier-protein] reductase (NADH) (n-C16:0) | H+ + NADH + Trans-Hexadec-2-enoyl-[acyl-carrier protein] -> NAD+ + Palmitoyl-ACP (n-C16:0ACP) | cytosol | 1.3.1.9 | JKPJFFLP_01617 | -
3-oxoacyl-[acyl-carrier-protein] synthase (n-C18:0) | H+ + Malonyl-[acyl-carrier protein] + Palmitoyl-ACP (n-C16:0ACP) -> 3-Oxooctadecanoyl-[acyl-carrier protein] + Acyl carrier protein + CO2 | cytosol | 2.3.1.41 | JKPJFFLP_01337 or JKPJFFLP_01341 or JKPJFFLP_03645 | -
3-oxoacyl-[acyl-carrier-protein] reductase (n-C18:0) | 3-Oxooctadecanoyl-[acyl-carrier protein] + H+ + NADPH <-> (R)-3-Hydroxyoctadecanoyl-[acyl-carrier protein] + NADP+ | cytosol | 1.1.1.100 | JKPJFFLP_00119 or JKPJFFLP_01339 or JKPJFFLP_02251 or JKPJFFLP_04057 or JKPJFFLP_04547 | -
3-hydroxyacyl-[acyl-carrier-protein] dehydratase (n-C18:0) | (R)-3-Hydroxyoctadecanoyl-[acyl-carrier protein] -> H2O + Trans-octadec-2-enoyl-[acyl-carrier protein] | cytosol | 4.2.1.61 | - | -
Enoyl-[acyl-carrier-protein] reductase (NADH) (n-C18:0) | H+ + NADH + Trans-octadec-2-enoyl-[acyl-carrier protein] -> NAD+ + Octadecanoyl-ACP (n-C18:0ACP) | cytosol | 1.3.1.9 | JKPJFFLP_01617 | -
Acyl-[acyl-carrier-protein] synthetase (n-C14:0) | Acyl carrier protein + ATP + Tetradecanoate (n-C14:0) -> AMP + Myristoyl-ACP (n-C14:0ACP) + Diphosphate | cytosol | 6.2.1.20 | JKPJFFLP_01338 | -
Acyl-[acyl-carrier-protein] synthetase  (n-C14:1) | Acyl carrier protein + ATP + Tetradecenoate (n-C14:1) -> AMP + Diphosphate + Cis-tetradec-7-enoyl-[acyl-carrier protein] (n-C14:1) | cytosol | 6.2.1.20 | JKPJFFLP_01338 | -
3-oxoacyl-[acyl-carrier-protein] synthase (n-C16:1) | H+ + Malonyl-[acyl-carrier protein] + Cis-tetradec-7-enoyl-[acyl-carrier protein] (n-C14:1) -> 3-oxo-cis-palm-9-eoyl-[acyl-carrier protein] + Acyl carrier protein + CO2 | cytosol | 2.3.1.41 | JKPJFFLP_01337 or JKPJFFLP_01341 or JKPJFFLP_03645 | -
3-oxoacyl-[acyl-carrier-protein] reductase (n-C16:1) | 3-oxo-cis-palm-9-eoyl-[acyl-carrier protein] + H+ + NADPH -> (R)-3-hydroxy-cis-palm-9-eoyl-[acyl-carrier protein] + NADP+ | cytosol | 1.1.1.100 | JKPJFFLP_00119 or JKPJFFLP_01339 or JKPJFFLP_02251 or JKPJFFLP_04057 or JKPJFFLP_04547 | -
3-hydroxyacyl-[acyl-carrier-protein] dehydratase (n-C16:1) | (R)-3-hydroxy-cis-palm-9-eoyl-[acyl-carrier protein] -> H2O + Trans-3-cis-9-palmitoleoyl-[acyl-carrier protein] | cytosol | 4.2.1.61 | - | -
Enoyl-[acyl-carrier-protein] reductase (NADH) (n-C16:1) | H+ + NADH + Trans-3-cis-9-palmitoleoyl-[acyl-carrier protein] -> Cis-hexadec-9-enoyl-[acyl-carrier protein] (n-C16:1) + NAD+ | cytosol | 1.3.1.9 | JKPJFFLP_01617 | -
3-oxoacyl-[acyl-carrier-protein] synthase (n-C18:1) | H+ + Cis-hexadec-9-enoyl-[acyl-carrier protein] (n-C16:1) + Malonyl-[acyl-carrier protein] -> 3-oxo-cis-vacc-11-enoyl-[acyl-carrier protein] + Acyl carrier protein + CO2 | cytosol | 2.3.1.179 | JKPJFFLP_01337 or JKPJFFLP_01341 or JKPJFFLP_03645 | -
3-oxoacyl-[acyl-carrier-protein] reductase (n-C18:1) | 3-oxo-cis-vacc-11-enoyl-[acyl-carrier protein] + H+ + NADPH -> (R)-3-hydroxy-cis-vacc-11-enoyl-[acyl-carrier protein] + NADP+ | cytosol | 1.1.1.100 | JKPJFFLP_00119 or JKPJFFLP_01339 or JKPJFFLP_02251 or JKPJFFLP_04057 or JKPJFFLP_04547 | -
3-hydroxyacyl-[acyl-carrier-protein] dehydratase (n-C18:1) | (R)-3-hydroxy-cis-vacc-11-enoyl-[acyl-carrier protein] -> H2O + Trans-3-cis-11-vacceoyl-[acyl-carrier protein] | cytosol | 4.2.1.61 | - | -
Enoyl-[acyl-carrier-protein] reductase (NADH) (n-C18:1) | H+ + NADH + Trans-3-cis-11-vacceoyl-[acyl-carrier protein] -> NAD+ + Cis-octadec-11-enoyl-[acyl-carrier protein] (n-C18:1) | cytosol | 1.3.1.9 | JKPJFFLP_01617 | -
Acyl-[acyl-carrier-protein] synthetase  (n-C16:0) | Acyl carrier protein + ATP + Hexadecanoate (n-C16:0) -> AMP + Palmitoyl-ACP (n-C16:0ACP) + Diphosphate | cytosol | 6.2.1.20 | JKPJFFLP_01338 | -
Acyl-[acyl-carrier-protein] synthetase  (n-C16:1) | Acyl carrier protein + ATP + Hexadecenoate (n-C16:1) -> AMP + Cis-hexadec-9-enoyl-[acyl-carrier protein] (n-C16:1) + Diphosphate | cytosol | - | JKPJFFLP_01338 | -
Acyl-[acyl-carrier-protein] synthetase  (n-C18:1) | Acyl carrier protein + ATP + Octadecenoate (n-C18:1) -> AMP + Cis-octadec-11-enoyl-[acyl-carrier protein] (n-C18:1) + Diphosphate | cytosol | - | JKPJFFLP_01338 | -
Acyl-[acyl-carrier-protein] synthetase  (n-C18:0) | Acyl carrier protein + ATP + Octadecanoate (n-C18:0) -> AMP + Octadecanoyl-ACP (n-C18:0ACP) + Diphosphate | cytosol | 6.2.1.20 | JKPJFFLP_01338 | -
Acyl-[acyl-carrier-protein] synthetase  (n-C12:0) | Acyl carrier protein + ATP + Dodecanoate (n-C12:0) -> AMP + Dodecanoyl-ACP (n-C12:0ACP) + Diphosphate | cytosol | 6.2.1. | JKPJFFLP_01338 | -
Acyl-[acyl-carrier-protein] synthetase  (n-C10:0) | Acyl carrier protein + ATP + Decanoate (n-C10:0) -> AMP + Decanoyl-ACP (n-C10:0ACP) + Diphosphate | cytosol | 6.2.1.20 | JKPJFFLP_01338 | -
Acyl-[acyl-carrier-protein] synthetase  (n-C8:0) | Acyl carrier protein + ATP + Octanoate (n-C8:0) -> AMP + Octanoyl-ACP (n-C8:0ACP) + Diphosphate | cytosol | 6.2.1. | JKPJFFLP_01338 | -
Trans-2-decenoyl-ACP isomerase | Trans-Dec-2-enoyl-[acyl-carrier protein] <-> Cis-dec-3-enoyl-[acyl-carrier protein] (n-C10:1) | cytosol | - | - | -
3-oxoacyl-[acyl-carrier-protein] synthase (n-C12:1) | Cis-dec-3-enoyl-[acyl-carrier protein] (n-C10:1) + H+ + Malonyl-[acyl-carrier protein] -> 3-oxo-cis-dodec-5-enoyl-[acyl-carrier protein] + Acyl carrier protein + CO2 | cytosol | 2.3.1.41 | JKPJFFLP_01337 or JKPJFFLP_01341 or JKPJFFLP_03645 | -
3-oxoacyl-[acyl-carrier-protein] reductase (n-C12:1) | 3-oxo-cis-dodec-5-enoyl-[acyl-carrier protein] + H+ + NADPH -> (R)-3-hydroxy-cis-dodec-5-enoyl-[acyl-carrier protein] + NADP+ | cytosol | 1.1.1.100 | JKPJFFLP_00119 or JKPJFFLP_01339 or JKPJFFLP_02251 or JKPJFFLP_04057 or JKPJFFLP_04547 | -
3-hydroxyacyl-[acyl-carrier-protein] dehydratase (n-C12:1) | (R)-3-hydroxy-cis-dodec-5-enoyl-[acyl-carrier protein] -> H2O + Trans-3-cis-5-dodecenoyl-[acyl-carrier protein] | cytosol | 4.2.1.61 | - | -
Enoyl-[acyl-carrier-protein] reductase (NADH) (n-C12:1) | H+ + NADH + Trans-3-cis-5-dodecenoyl-[acyl-carrier protein] -> Cis-dodec-5-enoyl-[acyl-carrier protein] (n-C12:1) + NAD+ | cytosol | 1.3.1.9 | JKPJFFLP_01617 | -
3-oxoacyl-[acyl-carrier-protein] synthase (n-C14:1) | Cis-dodec-5-enoyl-[acyl-carrier protein] (n-C12:1) + H+ + Malonyl-[acyl-carrier protein] -> 3-oxo-cis-myristol-7-eoyl-[acyl-carrier protein] + Acyl carrier protein + CO2 | cytosol | 2.3.1.41 | JKPJFFLP_01337 or JKPJFFLP_01341 or JKPJFFLP_03645 | -
3-oxoacyl-[acyl-carrier-protein] reductase (n-C14:1) | 3-oxo-cis-myristol-7-eoyl-[acyl-carrier protein] + H+ + NADPH -> (R)-3-hydroxy-cis-myristol-7-eoyl-[acyl-carrier protein] + NADP+ | cytosol | 1.1.1.100 | JKPJFFLP_00119 or JKPJFFLP_01339 or JKPJFFLP_02251 or JKPJFFLP_04057 or JKPJFFLP_04547 | -
3-hydroxyacyl-[acyl-carrier-protein] dehydratase (n-C14:1) | (R)-3-hydroxy-cis-myristol-7-eoyl-[acyl-carrier protein] -> H2O + Trans-3-cis-7-myristoleoyl-[acyl-carrier protein] | cytosol | 4.2.1.61 | - | -
Enoyl-[acyl-carrier-protein] reductase (NADH) (n-C14:1) | H+ + NADH + Trans-3-cis-7-myristoleoyl-[acyl-carrier protein] -> NAD+ + Cis-tetradec-7-enoyl-[acyl-carrier protein] (n-C14:1) | cytosol | 1.3.1.9 | JKPJFFLP_01617 | -
D-alanine-D-alanine ligase (reversible) | 2 D-Alanine + ATP <-> ADP + D-Alanyl-D-alanine + H+ + Phosphate | cytosol | 6.3.2.4 | JKPJFFLP_00717 | -
UDP-N-acetylmuramoyl-L-alanyl-D-glutamyl-meso-2,6-diaminopimeloyl-D-alanyl-D-alanine synthetase | D-Alanyl-D-alanine + ATP + UDP-N-acetylmuramoyl-L-alanyl-D-gamma-glutamyl-meso-2,6-diaminopimelate -> ADP + H+ + Phosphate + UDP-N-acetylmuramoyl-L-alanyl-D-glutamyl-meso-2,6-diaminopimeloyl-D-alanyl-D-alanine | cytosol | 6.3.2.10 | JKPJFFLP_00718 | -
Phospho-N-acetylmuramoyl-pentapeptide-transferase (meso-2,6-diaminopimelate) | Undecaprenyl phosphate + UDP-N-acetylmuramoyl-L-alanyl-D-glutamyl-meso-2,6-diaminopimeloyl-D-alanyl-D-alanine -> Undecaprenyl-diphospho-N-acetylmuramoyl-L-alanyl-D-glutamyl-meso-2,6-diaminopimeloyl-D-alanyl-D-alanine + UMP | cytosol | 2.7.8.13 | JKPJFFLP_01421 | -
UDP-N-acetylglucosamine-N-acetylmuramyl-(pentapeptide)pyrophosphoryl-undecaprenol N-acetylglucosamine transferase | UDP-N-acetyl-D-glucosamine + Undecaprenyl-diphospho-N-acetylmuramoyl-L-alanyl-D-glutamyl-meso-2,6-diaminopimeloyl-D-alanyl-D-alanine -> H+ + Undecaprenyl-diphospho-N-acetylmuramoyl-(N-acetylglucosamine)-L-ala-D-glu-meso-2,6-diaminopimeloyl-D-ala-D-ala + UDP | cytosol | 2.4.1.227 | JKPJFFLP_01418 or JKPJFFLP_04278 | -
PBP substrate translocator | Undecaprenyl-diphospho-N-acetylmuramoyl-(N-acetylglucosamine)-L-ala-D-glu-meso-2,6-diaminopimeloyl-D-ala-D-ala [cytosol] <-> Undecaprenyl-diphospho-N-acetylmuramoyl-(N-acetylglucosamine)-L-ala-D-glu-meso-2,6-diaminopimeloyl-D-ala-D-ala [extracellular space] | several | - | JKPJFFLP_01404 | -
Murein polymerizing transglycosylase 2 (three linked units) | Two linked disacharide pentapeptide murein units (uncrosslinked, middle of chain) + Undecaprenyl-diphospho-N-acetylmuramoyl-(N-acetylglucosamine)-L-ala-D-glu-meso-2,6-diaminopimeloyl-D-ala-D-ala -> H+ + Three linked disacharide pentapeptide murein units (uncrosslinked, middle of chain) + Undecaprenyl diphosphate | extracellular space | - | JKPJFFLP_02241 | -
Murein crosslinking transpeptidase 1A:(A2pm->D-ala) (periplasm) | Three linked disacharide pentapeptide murein units (uncrosslinked, middle of chain) -> 2 D-Alanine + Three disacharide linked murein units (pentapeptide crosslinked tetrapeptide (A2pm->D-ala) tetrapeptide corsslinked tetrapeptide (A2pm->D-ala)) (middle of chain) | extracellular space | - | JKPJFFLP_02241 | -
Murein D,D-carboxypeptidase (murein5px4px4p) (periplasm) | H2O + Three disacharide linked murein units (pentapeptide crosslinked tetrapeptide (A2pm->D-ala) tetrapeptide corsslinked tetrapeptide (A2pm->D-ala)) (middle of chain) -> D-Alanine + Three disacharide linked murein units (tetrapeptide crosslinked tetrapeptide (A2pm->D-ala) & tetrapeptide corsslinked tetrapeptide (A2pm->D-ala)) (middle of chain) | extracellular space | 3.4.16.4 | JKPJFFLP_00581 | -
Undecaprenyl-diphosphatase (periplasm) | H2O + Undecaprenyl diphosphate -> H+ + Phosphate + Undecaprenyl phosphate | extracellular space | - | JKPJFFLP_02844 | -
Murein polymerizing transglycosylase | 2 Undecaprenyl-diphospho-N-acetylmuramoyl-(N-acetylglucosamine)-L-ala-D-glu-meso-2,6-diaminopimeloyl-D-ala-D-ala -> 2 H+ + Two linked disacharide pentapeptide murein units (uncrosslinked, middle of chain) + 2 Undecaprenyl diphosphate | extracellular space | - | JKPJFFLP_02241 | -
Murein crosslinking transpeptidase 1A:(A2pm->D-ala) (periplasm) | Two linked disacharide pentapeptide murein units (uncrosslinked, middle of chain) -> D-Alanine + Two disacharide linked murein units, pentapeptide crosslinked tetrapeptide (A2pm->D-ala) (middle of chain) | extracellular space | - | JKPJFFLP_02241 | -
Murein D,D-carboxypeptidase (murein5px4p) (periplasm) | H2O + Two disacharide linked murein units, pentapeptide crosslinked tetrapeptide (A2pm->D-ala) (middle of chain) -> D-Alanine + Two disacharide linked murein units, tetrapeptide corsslinked tetrapeptide (A2pm->D-ala) (middle of chain) | extracellular space | 3.4.16.4 | JKPJFFLP_00581 | -
Murein crosslinking transpeptidase 1B:(A2pm->A2pm) (periplasm) | Two linked disacharide pentapeptide murein units (uncrosslinked, middle of chain) -> D-Alanyl-D-alanine + Two disacharide linked murein units, pentapeptide corsslinked tripeptide (A2pm->A2pm) (middle of chain) | extracellular space | - | JKPJFFLP_02241 | -
Murein D,D-carboxypeptidase (murein5p5p) (periplasm) | H2O + Two linked disacharide pentapeptide murein units (uncrosslinked, middle of chain) -> D-Alanine + Two linked disacharide pentapeptide and tetrapeptide murein units (uncrosslinked, middle of chain) | extracellular space | 3.4.16.4 | JKPJFFLP_00581 | -
Murein D,D-carboxypeptidase (murein5p4p) (periplasm) | H2O + Two linked disacharide pentapeptide and tetrapeptide murein units (uncrosslinked, middle of chain) -> D-Alanine + Two linked disacharide tetrapeptide murein units (uncrosslinked, middle of chain) | extracellular space | 3.4.16.4 | JKPJFFLP_00581 | -
Fatty-acid-CoA ligase (decanoate transport via vectoral Co-A coupling) | ATP [cytosol] + CoA [cytosol] + Decanoate (n-C10:0) [periplasm] + H+ [periplasm] -> AMP [cytosol] + Decanoyl-CoA (n-C10:0CoA) [cytosol] + H+ [cytosol] + Diphosphate [cytosol] | several | - | JKPJFFLP_00890 or JKPJFFLP_01957 or JKPJFFLP_02059 or JKPJFFLP_02266 or JKPJFFLP_02284 or JKPJFFLP_02794 or JKPJFFLP_04827 or JKPJFFLP_05143 | -
Fatty-acid-CoA ligase (dodecanoate transport via vectoral Co-A coupling) | ATP [cytosol] + CoA [cytosol] + Dodecanoate (n-C12:0) [periplasm] + H+ [periplasm] -> AMP [cytosol] + Dodecanoyl-CoA (n-C12:0CoA) [cytosol] + H+ [cytosol] + Diphosphate [cytosol] | several | - | JKPJFFLP_00890 or JKPJFFLP_01957 or JKPJFFLP_02059 or JKPJFFLP_02266 or JKPJFFLP_02284 or JKPJFFLP_02794 or JKPJFFLP_04827 or JKPJFFLP_05143 | -
Fatty-acid-CoA ligase (tetradecanoate transport via vectoral Co-A coupling) | ATP [cytosol] + CoA [cytosol] + H+ [periplasm] + Tetradecanoate (n-C14:0) [periplasm] -> AMP [cytosol] + H+ [cytosol] + Diphosphate [cytosol] + Tetradecanoyl-CoA (n-C14:0CoA) [cytosol] | several | - | JKPJFFLP_00890 or JKPJFFLP_01957 or JKPJFFLP_02059 or JKPJFFLP_02266 or JKPJFFLP_02284 or JKPJFFLP_02794 or JKPJFFLP_04827 or JKPJFFLP_05143 | -
Fatty-acid-CoA thioesterase (tetradecanoate) | H2O + Tetradecanoyl-CoA (n-C14:0CoA) -> CoA + H+ + Tetradecanoate (n-C14:0) | cytosol | 3.1.2.2 | JKPJFFLP_01711 | -
Fatty-acid-CoA ligase (tetradecenoate transport via vectoral Co-A coupling) | ATP [cytosol] + CoA [cytosol] + H+ [periplasm] + Tetradecenoate (n-C14:1) [periplasm] -> AMP [cytosol] + H+ [cytosol] + Diphosphate [cytosol] + Tetradecenoyl-CoA (n-C14:1CoA) [cytosol] | several | - | JKPJFFLP_00890 or JKPJFFLP_01957 or JKPJFFLP_02059 or JKPJFFLP_02266 or JKPJFFLP_02794 or JKPJFFLP_04827 or JKPJFFLP_05143 | -
Fatty-acid-CoA ligase (hexadecanoate transport via vectoral Co-A coupling) | ATP [cytosol] + CoA [cytosol] + H+ [periplasm] + Hexadecanoate (n-C16:0) [periplasm] -> AMP [cytosol] + H+ [cytosol] + Palmitoyl-CoA (n-C16:0CoA) [cytosol] + Diphosphate [cytosol] | several | - | JKPJFFLP_00890 or JKPJFFLP_01957 or JKPJFFLP_02059 or JKPJFFLP_02266 or JKPJFFLP_02284 or JKPJFFLP_02794 or JKPJFFLP_04827 or JKPJFFLP_05143 | -
Fatty-acid-CoA thioesterase (hexadecanoate) | H2O + Palmitoyl-CoA (n-C16:0CoA) -> CoA + H+ + Hexadecanoate (n-C16:0) | cytosol | 3.1.2.22 | JKPJFFLP_01711 | -
Fatty-acid-CoA ligase (hexadecenoate transport via vectoral Co-A coupling) | ATP [cytosol] + CoA [cytosol] + H+ [periplasm] + Hexadecenoate (n-C16:1) [periplasm] -> AMP [cytosol] + H+ [cytosol] + Hexadecenoyl-CoA (n-C16:1CoA) [cytosol] + Diphosphate [cytosol] | several | - | JKPJFFLP_00890 or JKPJFFLP_01957 or JKPJFFLP_02059 or JKPJFFLP_02266 or JKPJFFLP_02794 or JKPJFFLP_04827 or JKPJFFLP_05143 | -
Fatty-acid-CoA thioesterase (hexadecenoate) | H2O + Hexadecenoyl-CoA (n-C16:1CoA) -> CoA + H+ + Hexadecenoate (n-C16:1) | cytosol | - | JKPJFFLP_01711 | -
Fatty-acid-CoA ligase (octadecanoate transport via vectoral Co-A coupling) | ATP [cytosol] + CoA [cytosol] + H+ [periplasm] + Octadecanoate (n-C18:0) [periplasm] -> AMP [cytosol] + H+ [cytosol] + Diphosphate [cytosol] + Stearoyl-CoA (n-C18:0CoA) [cytosol] | several | - | JKPJFFLP_00890 or JKPJFFLP_01957 or JKPJFFLP_02059 or JKPJFFLP_02266 or JKPJFFLP_02794 or JKPJFFLP_04827 or JKPJFFLP_05143 | -
Fatty-acid-CoA ligase (octadecenoate transport via vectoral Co-A coupling) | ATP [cytosol] + CoA [cytosol] + H+ [periplasm] + Octadecenoate (n-C18:1) [periplasm] -> AMP [cytosol] + H+ [cytosol] + Octadecenoyl-CoA (n-C18:1CoA) [cytosol] + Diphosphate [cytosol] | several | - | JKPJFFLP_00890 or JKPJFFLP_01957 or JKPJFFLP_02059 or JKPJFFLP_02266 or JKPJFFLP_02794 or JKPJFFLP_04827 or JKPJFFLP_05143 | -
Fatty-acid-CoA ligase (hexanoate transport via vectoral Co-A coupling) | ATP [cytosol] + CoA [cytosol] + H+ [periplasm] + Hexanoate (n-C6:0) [periplasm] -> AMP [cytosol] + H+ [cytosol] + Hexanoyl-CoA (n-C6:0CoA) [cytosol] + Diphosphate [cytosol] | several | - | JKPJFFLP_00890 or JKPJFFLP_01957 or JKPJFFLP_02059 or JKPJFFLP_02266 or JKPJFFLP_02284 or JKPJFFLP_02794 or JKPJFFLP_04827 or JKPJFFLP_05143 | -
Fatty-acid-CoA ligase (octanoate transport via vectoral Co-A coupling) | ATP [cytosol] + CoA [cytosol] + H+ [periplasm] + Octanoate (n-C8:0) [periplasm] -> AMP [cytosol] + H+ [cytosol] + Octanoyl-CoA (n-C8:0CoA) [cytosol] + Diphosphate [cytosol] | several | - | JKPJFFLP_00890 or JKPJFFLP_01957 or JKPJFFLP_02059 or JKPJFFLP_02266 or JKPJFFLP_02284 or JKPJFFLP_02794 or JKPJFFLP_04827 or JKPJFFLP_05143 | -
Glucosamine-1-phosphate N-acetyltransferase | Acetyl-CoA + D-Glucosamine 1-phosphate -> N-Acetyl-D-glucosamine 1-phosphate + CoA + H+ | cytosol | 2.3.1.157 | JKPJFFLP_03211 or JKPJFFLP_03377 | -
UDP-N-acetylglucosamine diphosphorylase | N-Acetyl-D-glucosamine 1-phosphate + H+ + UTP -> Diphosphate + UDP-N-acetyl-D-glucosamine | cytosol | 2.7.7.23 | JKPJFFLP_03211 or JKPJFFLP_03377 | -
UDP-N-acetylglucosamine 1-carboxyvinyltransferase | Phosphoenolpyruvate + UDP-N-acetyl-D-glucosamine -> Phosphate + UDP-N-acetyl-3-O-(1-carboxyvinyl)-D-glucosamine | cytosol | 2.5.1.7 | JKPJFFLP_01406 or JKPJFFLP_01416 or JKPJFFLP_04306 | -
UDP-N-acetylenolpyruvoylglucosamine reductase | H+ + NADPH + UDP-N-acetyl-3-O-(1-carboxyvinyl)-D-glucosamine -> NADP+ + UDP-N-acetylmuramate | cytosol | 1.3.1.98 | JKPJFFLP_01417 or JKPJFFLP_02535 | -
UDP-N-acetylmuramoyl-L-alanine synthetase | L-Alanine + ATP + UDP-N-acetylmuramate -> ADP + H+ + Phosphate + UDP-N-acetylmuramoyl-L-alanine | cytosol | 6.3.2.8 | JKPJFFLP_00449 | -
UDP-N-acetylmuramoyl-L-alanyl-D-glutamate synthetase | ATP + D-Glutamate + UDP-N-acetylmuramoyl-L-alanine -> ADP + H+ + Phosphate + UDP-N-acetylmuramoyl-L-alanyl-D-glutamate | cytosol | 6.3.2.9 | JKPJFFLP_01420 | -
UDP-N-acetylmuramoyl-L-alanyl-D-glutamyl-meso-2,6-diaminopimelate synthetase | Meso-2,6-Diaminoheptanedioate + ATP + UDP-N-acetylmuramoyl-L-alanyl-D-glutamate -> ADP + H+ + Phosphate + UDP-N-acetylmuramoyl-L-alanyl-D-gamma-glutamyl-meso-2,6-diaminopimelate | cytosol | 6.3.2.13 | JKPJFFLP_01422 or JKPJFFLP_02386 | -
Alpha-D-glucose cytidylyltransferase | CTP + D-Glucose 1-phosphate + H+ <-> Diphosphate + CDP-glucose | cytosol | 2.7.7.33 | JKPJFFLP_04798 | -
CDP glucose 4 6 dehydratase | CDP-glucose -> H2O + CDP-4-dehydro-6-deoxy-D-glucose | cytosol | 4.2.1.45 | - | -
CDP 4 dehydro 6 deoxyglucose reductase | H+ + NADH + CDP-4-dehydro-6-deoxy-D-glucose -> H2O + NAD+ + CDP-4-dehydro-3-6-dideoxy-D-glucose | cytosol | - | - | -
CDP abequose synthase | H+ + NADH + CDP-4-dehydro-3-6-dideoxy-D-glucose -> NAD+ + CDP-abequose | cytosol | - | - | -
Glucose-1-phosphate thymidylyltransferase | DTTP + D-Glucose 1-phosphate + H+ -> DTDPglucose + Diphosphate | cytosol | 2.7.7.24 | JKPJFFLP_02032 or JKPJFFLP_04798 or JKPJFFLP_04860 or JKPJFFLP_05045 | -
DTDPglucose 4,6-dehydratase | DTDPglucose -> DTDP-4-dehydro-6-deoxy-D-glucose + H2O | cytosol | 4.2.1.46 | JKPJFFLP_00144 or JKPJFFLP_01158 or JKPJFFLP_02033 or JKPJFFLP_04797 | -
DTDP-4-dehydrorhamnose 3,5-epimerase | DTDP-4-dehydro-6-deoxy-D-glucose -> DTDP-4-dehydro-6-deoxy-L-mannose | cytosol | 5.1.3.13 | JKPJFFLP_00143 or JKPJFFLP_02035 | -
DTDP-4-dehydrorhamnose reductase | DTDP-4-dehydro-6-deoxy-L-mannose + H+ + NADPH -> DTDP-L-rhamnose + NADP+ | cytosol | 1.1.1.133 | JKPJFFLP_04862 | -
UTP-glucose-1-phosphate uridylyltransferase (irreversible) | D-Glucose 1-phosphate + H+ + UTP -> Diphosphate + UDPglucose | cytosol | 2.7.7.9 | JKPJFFLP_02838 or JKPJFFLP_04226 | -
Glutamine-fructose-6-phosphate transaminase | D-Fructose 6-phosphate + L-Glutamine -> D-Glucosamine 6-phosphate + L-Glutamate | cytosol | 2.6.1.16 | JKPJFFLP_03028 | -
Phosphoglucosamine mutase | D-Glucosamine 1-phosphate <-> D-Glucosamine 6-phosphate | cytosol | 5.4.2.10 | JKPJFFLP_03029 | -
Glutamate racemase | D-Glutamate <-> L-Glutamate | cytosol | 5.1.1.3 | JKPJFFLP_00417 | -
Murein D,D-carboxypeptidase (murein5p3p) (periplasm) | H2O + Two linked disacharide pentapeptide and tripeptide murein units (uncrosslinked, middle of chain) -> D-Alanine + Two linked disacharide tetrapeptide and tripeptide murein units (uncrosslinked, middle of chain) | extracellular space | 3.4.16.4 | JKPJFFLP_00581 | -
Myo-inositol 1-phosphatase | H2O + 1D-myo-Inositol 1-phosphate -> Myo-Inositol + Phosphate | cytosol | 3.1.3.25 | JKPJFFLP_03114 | -
O-antigen Acetyl-Transferase | Acetyl-CoA + Undecaprenyl diphosphate galactose-rhamnose-mannose-abequose -> CoA + Undecaprenyl diphosphate galactose-rhamnose-mannose-abequose-acetyl | cytosol | - | - | -
Undecaprenyl-diphosphatase | H2O + Undecaprenyl diphosphate -> H+ + Phosphate + Undecaprenyl phosphate | cytosol | - | JKPJFFLP_00691 or JKPJFFLP_01244 or JKPJFFLP_02297 or JKPJFFLP_02844 or JKPJFFLP_05437 | -
GDP-mannose phyrophosphatase | GDP-D-mannose + H2O -> GMP + 2 H+ + D-Mannose 1-phosphate | cytosol | 3.6.1.21 | - | -
Mannose-1-phosphate guanylyltransferase (GDP) | GDP + H+ + D-Mannose 1-phosphate -> GDP-D-mannose + Phosphate | cytosol | 2.7.7.22 | JKPJFFLP_00156 or JKPJFFLP_04225 | -